A KEGG organism pathway
Organism: Salmonella enterica subsp. enterica serovar Heidelberg CFSAN002069 (Prokaryotes > Bacteria > Enterobacteria > Salmonella)
Projected from a reference pathway through KEGG orthologs, so not all of it need apply to this organism.
Only part of this genome's gene assignments is listed here.

[Reaction sequence 1]
1) L-Arginine => N2-Succinyl-L-arginine. Succinyl-CoA + L-Arginine <=> CoA + N2-Succinyl-L-arginine (R00832, EC 2.3.1.109). Catalysed by arginine N-succinyltransferase: CFSAN002069_02485.
2) N2-Succinyl-L-arginine => N2-Succinyl-L-ornithine. N2-Succinyl-L-arginine + 2 H2O <=> N2-Succinyl-L-ornithine + CO2 + 2 Ammonia (R04189, EC 3.5.3.23). Catalysed by succinylarginine dihydrolase: CFSAN002069_02475.
3) N2-Succinyl-L-ornithine => N-Succinyl-L-glutamate 5-semialdehyde. N2-Succinyl-L-ornithine + 2-Oxoglutarate <=> N-Succinyl-L-glutamate 5-semialdehyde + L-Glutamate (R04217, EC 2.6.1.81). Catalysed by succinylornithine aminotransferase: CFSAN002069_02490.
4) N-Succinyl-L-glutamate 5-semialdehyde => N-Succinyl-L-glutamate. N-Succinyl-L-glutamate 5-semialdehyde + NAD+ + H2O <=> N-Succinyl-L-glutamate + NADH + H+ (R05049, EC 1.2.1.71). Catalysed by succinylglutamic semialdehyde dehydrogenase: astD (CFSAN002069_02480).
5) N-Succinyl-L-glutamate => L-Glutamate. N-Succinyl-L-glutamate + H2O <=> L-Glutamate + Succinate (R00411, EC 3.5.1.96). Catalysed by succinylglutamate desuccinylase: CFSAN002069_02470.

[Reaction sequence 2]
1) L-Arginine => Agmatine. L-Arginine <=> Agmatine + CO2 (R00566, EC 4.1.1.19). Catalysed by arginine decarboxylase: CFSAN002069_10600; arginine decarboxylase: CFSAN002069_16720.
2) Agmatine => Putrescine. Agmatine + H2O <=> Putrescine + Urea (R01157, EC 3.5.3.11). Catalysed by agmatinase: CFSAN002069_16765.
3) New starting compound: S-Adenosyl-L-methionine => S-Adenosylmethioninamine. S-Adenosyl-L-methionine + H+ <=> S-Adenosylmethioninamine + CO2 (R00178, EC 4.1.1.50). Catalysed by S-adenosylmethionine decarboxylase: CFSAN002069_08355.
4) S-Adenosylmethioninamine + Putrescine => Spermidine. S-Adenosylmethioninamine + Putrescine <=> 5'-Methylthioadenosine + Spermidine (R01920, EC 2.5.1.16). Catalysed by spermidine synthase: CFSAN002069_08350.

[Reaction sequence 3]
1) L-Glutamate => L-Glutamyl 5-phosphate. ATP + L-Glutamate <=> ADP + L-Glutamyl 5-phosphate (R00239, EC 2.7.2.11). Catalysed by glutamate 5-kinase: CFSAN002069_07535.
2) L-Glutamyl 5-phosphate => L-Glutamate 5-semialdehyde. L-Glutamate 5-semialdehyde + Orthophosphate + NADP+ <=> L-Glutamyl 5-phosphate + NADPH + H+ (R03313, EC 1.2.1.41). Catalysed by glutamate-5-semialdehyde dehydrogenase: CFSAN002069_07530.
3) L-Glutamate 5-semialdehyde <=> (S)-1-Pyrroline-5-carboxylate. L-Glutamate 5-semialdehyde <=> (S)-1-Pyrroline-5-carboxylate + H2O (R03314). Non-enzymatic.
4) (S)-1-Pyrroline-5-carboxylate <=> L-Proline. L-Proline + NADP+ <=> (S)-1-Pyrroline-5-carboxylate + NADPH + H+ (R01251, EC 1.5.1.2). Catalysed by pyrroline-5-carboxylate reductase: CFSAN002069_06910.

[Reaction sequence 4]
1) L-Proline => (S)-1-Pyrroline-5-carboxylate. L-Proline + Quinone <=> (S)-1-Pyrroline-5-carboxylate + Hydroquinone (R01253, EC 1.5.5.2). Catalysed by RHH-type transcriptional regulator, proline utilization regulon repressor / proline dehydrogenase / delta 1-pyrroline-5-carboxylate dehydrogenase: putA (CFSAN002069_03410).
2) (S)-1-Pyrroline-5-carboxylate <=> L-Glutamate 5-semialdehyde. L-Glutamate 5-semialdehyde <=> (S)-1-Pyrroline-5-carboxylate + H2O (R03314). Non-enzymatic.
3) L-Glutamate 5-semialdehyde => L-Glutamate. L-Glutamate 5-semialdehyde + NADP+ + H2O <=> L-Glutamate + NADPH + H+ (R13148, EC 1.2.1.88). Catalysed by RHH-type transcriptional regulator, proline utilization regulon repressor / proline dehydrogenase / delta 1-pyrroline-5-carboxylate dehydrogenase: putA.

[Further reactions]
  gamma-L-Glutamylputrescine => gamma-Glutamyl-gamma-aminobutyraldehyde. gamma-L-Glutamylputrescine + H2O + Oxygen <=> gamma-Glutamyl-gamma-aminobutyraldehyde + Ammonia + Hydrogen peroxide (R07415, EC 1.4.3.-). Catalysed by gamma-glutamylputrescine oxidase: CFSAN002069_16510.
  (S)-1-Pyrroline-5-carboxylate <=> L-Proline. L-Proline + NAD+ <=> (S)-1-Pyrroline-5-carboxylate + NADH + H+ (R01248, EC 1.5.1.2). Catalysed by pyrroline-5-carboxylate reductase: CFSAN002069_06910.
  L-Ornithine => Putrescine. L-Ornithine <=> Putrescine + CO2 (R00670, EC 4.1.1.17). Catalysed by ornithine decarboxylase: CFSAN002069_05335, CFSAN002069_16585.
  4-Aminobutyraldehyde => 4-Aminobutanoate. 4-Aminobutyraldehyde + NAD+ + H2O <=> 4-Aminobutanoate + NADH + H+ (R02549, EC 1.2.1.19). Catalysed by aminobutyraldehyde dehydrogenase: CFSAN002069_00975.
  Putrescine => N-Acetylputrescine. Acetyl-CoA + Putrescine <=> CoA + N-Acetylputrescine (R01154, EC 2.3.1.57). Catalysed by diamine N-acetyltransferase: CFSAN002069_01485.
  Putrescine => 4-Aminobutyraldehyde. Putrescine + 2-Oxoglutarate <=> 4-Aminobutyraldehyde + L-Glutamate (R01155, EC 2.6.1.82). Catalysed by putrescine aminotransferase: CFSAN002069_16045.
  Creatinine => N-Methylhydantoin. Creatinine + H2O <=> N-Methylhydantoin + Ammonia (R02922, EC 3.5.4.21). Catalysed by cytosine/creatinine deaminase: CFSAN002069_15495.
  L-Glutamate 5-semialdehyde => L-Glutamate. L-Glutamate 5-semialdehyde + NAD+ + H2O <=> L-Glutamate + NADH + H+ (R00245, EC 1.2.1.88). Catalysed by RHH-type transcriptional regulator, proline utilization regulon repressor / proline dehydrogenase / delta 1-pyrroline-5-carboxylate dehydrogenase: putA.
  (S)-1-Pyrroline-5-carboxylate => L-Glutamate. (S)-1-Pyrroline-5-carboxylate + NAD+ + 2 H2O <=> L-Glutamate + NADH + H+ (R00707, EC 1.2.1.88). Catalysed by RHH-type transcriptional regulator, proline utilization regulon repressor / proline dehydrogenase / delta 1-pyrroline-5-carboxylate dehydrogenase: putA.
  L-1-Pyrroline-3-hydroxy-5-carboxylate => Hydroxyproline. Hydroxyproline + NAD+ <=> L-1-Pyrroline-3-hydroxy-5-carboxylate + NADH + H+ (R03291, EC 1.5.1.2). Catalysed by pyrroline-5-carboxylate reductase: CFSAN002069_06910.
  L-1-Pyrroline-3-hydroxy-5-carboxylate => Hydroxyproline. Hydroxyproline + NADP+ <=> L-1-Pyrroline-3-hydroxy-5-carboxylate + NADPH + H+ (R03293, EC 1.5.1.2). Catalysed by pyrroline-5-carboxylate reductase: CFSAN002069_06910.
  L-4-Hydroxyglutamate semialdehyde => L-erythro-4-Hydroxyglutamate. L-erythro-4-Hydroxyglutamate + NADH + H+ <=> L-4-Hydroxyglutamate semialdehyde + NAD+ + H2O (R05051, EC 1.2.1.88). Catalysed by RHH-type transcriptional regulator, proline utilization regulon repressor / proline dehydrogenase / delta 1-pyrroline-5-carboxylate dehydrogenase: putA.
  L-erythro-4-Hydroxyglutamate => (4R)-4-Hydroxy-2-oxoglutarate. L-erythro-4-Hydroxyglutamate + 2-Oxoglutarate <=> (4R)-4-Hydroxy-2-oxoglutarate + L-Glutamate (R05052, EC 2.6.1.1). Catalysed by aspartate aminotransferase: CFSAN002069_04060.
  L-1-Pyrroline-3-hydroxy-5-carboxylate => L-erythro-4-Hydroxyglutamate. L-1-Pyrroline-3-hydroxy-5-carboxylate + NAD+ + 2 H2O <=> L-erythro-4-Hydroxyglutamate + NADH + H+ (R04444, EC 1.2.1.88). Catalysed by RHH-type transcriptional regulator, proline utilization regulon repressor / proline dehydrogenase / delta 1-pyrroline-5-carboxylate dehydrogenase: putA.
  L-1-Pyrroline-3-hydroxy-5-carboxylate => L-erythro-4-Hydroxyglutamate. L-1-Pyrroline-3-hydroxy-5-carboxylate + NADP+ + 2 H2O <=> L-erythro-4-Hydroxyglutamate + NADPH + H+ (R04445, EC 1.2.1.88). Catalysed by RHH-type transcriptional regulator, proline utilization regulon repressor / proline dehydrogenase / delta 1-pyrroline-5-carboxylate dehydrogenase: putA.
  Peptide => L-Proline. Peptide + H2O <=> L-Proline + Peptide (R00135, EC 3.4.11.5). Catalysed by proline iminopeptidase: CFSAN002069_02100.

This pathway is Arginine and proline metabolism - Salmonella enterica subsp. enterica serovar Heidelberg CFSAN002069.
KEGG pathway senh00330
Class: Metabolism > Amino acid metabolism

[Modules complete in this genome]
  Polyamine biosynthesis, arginine => agmatine => putrescine => spermidine (M00133)
  Proline biosynthesis, glutamate => proline (M00015)
  Arginine succinyltransferase pathway, arginine => glutamate (M00879)
  Proline degradation, proline => glutamate (M00970)
